Lactobacillus plantarum strain 10CH (Tjmoutinho/Lactobacillus): Glyoxylate and dicarboxylate metabolism
Organism: Lactiplantibacillus plantarum
8 reactions and 7 genes.
The model file names no subsystems; reactions are grouped by the subsystem or pathway that their identifiers have in BiGG, VMH, KEGG or MetaCyc, so a group may be only a fragment of its pathway.

- NAD + Glycerate <=> NADH + H+ + Tartronate semialdehyde in the cytosol. (R)-Glycerate:NAD+ oxidoreductase (EC 1.1.1.60), encoded by 1590_._385_._peg_._586 or 1590_._385_._peg_._586.
- NADP + Glycerate <=> NADPH + H+ + Tartronate semialdehyde in the cytosol. (R)-Glycerate:NADP+ oxidoreductase (EC 1.1.1.60), encoded by 1590_._385_._peg_._586 or 1590_._385_._peg_._586.
- Tartrate => H2O + Oxaloacetate in the cytosol. (R,R)-tartrate hydro-lyase (oxaloacetate-forming) (EC 4.2.1.32), encoded by 1590_._385_._peg_._749 or 1590_._385_._peg_._750.
- NADP + Glycolate <=> NADPH + Glyoxalate + H+ in the cytosol. Glycolate:NADP+ oxidoreductase (EC 1.1.1.26, 1.1.1.79), encoded by 1590_._385_._peg_._3336 and 1590_._385_._peg_._3336.
- NAD + Glycolate <=> NADH + Glyoxalate + H+ in the cytosol. Glycolate:NAD+ oxidoreductase (EC 1.1.1.26, 1.1.1.29, 1.1.99.14), encoded by (1590_._385_._peg_._3336 and 1590_._385_._peg_._3336) or 1590_._385_._peg_._3336.
- ATP + CoA + Oxalate <=> PPi + AMP + Oxalyl-CoA in the cytosol. Oxalate:CoA ligase (AMP-forming) (EC 6.2.1.8), encoded by 1590_._385_._peg_._2774.
- NAD + Glycine + Tetrahydrofolate <=> NADH + CO2 + NH3 + 5-10-Methylenetetrahydrofolate in the cytosol. glycine synthase (EC 1.4.4.2, 1.8.1.4, 2.1.2.10), encoded by 1590_._385_._peg_._91.
- H+ + Hydroxypyruvate <=> CO2 + Glycolaldehyde in the cytosol. hydroxypyruvate carboxy-lyase (glycolaldehyde-forming) (EC 4.1.1.40), encoded by 1590_._385_._peg_._1518.